# De Novo Triacylglycerol Biosynthesis TG(8:0/13:0/i-18:0) (SMP0106387, PW107428)

Organism: Rattus norvegicus
Category: Metabolic

## Description
A triglyceride (TG, triacylglycerol, TAG, or triacylglyceride) is an ester derived from glycerol and three fatty acids. Triglycerides are the main constituents of body fat in humans and other animals, as well as vegetable fat. They are also present in the blood to enable the bidirectional transference of adipose fat and blood glucose from the liver, and are a major component of human skin oils (Wikipedia). De novo biosynthesis of triglycerides is also known as the phosphatidic acid pathway, and it is mainly associated with the liver and adipose tissue. All membrane-localized enzymes are coloured dark green in the image. First, dihydroxyacetone phosphate (or glycerone phosphate) from glycolysis is used by the cytosolic enzyme glycerol-3-phosphate dehydrogenase [NAD(+)] to synthesize sn-glycerol 3-phosphate. Second, the mitochondrial outer membrane enzyme glycerol-3-phosphate acyltransferase esterifies an acyl-group to the sn-1 position of sn-glycerol 3-phosphate to form 1-acyl-sn-glycerol 3-phosphate (lysophosphatidic acid or LPA). The next three steps are localized to the endoplasmic reticulum membrane. The enzyme 1-acyl-sn-glycerol-3-phosphate acyltransferase converts LPA into phosphatidic acid (1,2-diacyl-sn-glycerol 3-phosphate) by esterifying an acyl-group to the sn-2 position of the glycerol backbone. Next, magnesium-dependent phosphatidate phosphatase catalyzes the conversion of phosphatidic acid into diacylglycerol. Last, the enzyme diacylglycerol O-acyltransferase synthesizes triacylglycerol from diacylglycerol and a fatty acyl-CoA.

## Proteins
Glycerol-3-phosphate dehydrogenase [NAD(+)] (Gpd1l, D3ZAP9); Glycerol-3-phosphate acyltransferase 2, mitochondrial (Gpat2, D3ZI76); 1-acylglycerol-3-phosphate O-acyltransferase 1; Lipin 2; Diacylglycerol O-acyltransferase 1 (Dgat1, Q9ERM3)

## Metabolites
Coenzyme A; DG(8:0/13:0/0:0); Dihydroxyacetone phosphate; Glycerol 3-phosphate; Hydrogen Ion; Isooctadecanoyl-CoA; LPA(8:0/0:0); NAD; NADH; Octanoyl-CoA; PA(8:0/13:0); Phosphate; TG(8:0/13:0/i-18:0); Tridecanoyl-CoA; Water

## Reactions and transport
1. NADH + Dihydroxyacetone phosphate + Hydrogen Ion => NAD + Glycerol 3-phosphate; catalysed by Glycerol-3-phosphate dehydrogenase [NAD(+)], cytoplasmic (Gpd1l)
2. Octanoyl-CoA + Glycerol 3-phosphate => Coenzyme A + LPA(8:0/0:0); catalysed by Glycerol-3-phosphate acyltransferase 2, mitochondrial (Gpat2)
3. Transport: LPA(8:0/0:0) [Mitochondrial Outer Membrane] => LPA(8:0/0:0) [Endoplasmic Reticulum Membrane]
4. LPA(8:0/0:0) + Tridecanoyl-CoA => Coenzyme A + PA(8:0/13:0); catalysed by 1-acylglycerol-3-phosphate O-acyltransferase 1
5. Water + PA(8:0/13:0) => DG(8:0/13:0/0:0) + Phosphate; catalysed by Lipin 2
6. DG(8:0/13:0/0:0) + Isooctadecanoyl-CoA => Coenzyme A + TG(8:0/13:0/i-18:0); catalysed by Diacylglycerol O-acyltransferase (Dgat1)

## Linked pathways
Glycolysis via Dihydroxyacetone phosphate